# Nitrogen cycle - Pseudonocardia dioxanivorans
KEGG pathway pdx01310
Organism: Pseudonocardia dioxanivorans (Prokaryotes > Bacteria > Actinomycetota > Pseudonocardia)
Genes are placed on KEGG's reference pathway by orthology. The organism may not use every step.
Class: Pathway map

[Dissimilatory nitrate reduction, nitrate => ammonia (module M00530, complete in this genome)]
1. Nitrate => Nitrite. Nitrite + Acceptor + H2O <=> Nitrate + Reduced acceptor (R00798, EC 1.7.99.-). Catalysed by assimilatory nitrate reductase electron transfer subunit: Psed_1089; nitrate reductase / nitrite oxidoreductase, alpha subunit: Psed_4300; nitrate reductase / nitrite oxidoreductase, beta subunit: Psed_4301; assimilatory nitrate reductase catalytic subunit: Psed_1088; nitrate reductase gamma subunit: Psed_4303. Alternatively: Nitrate + Hydroquinone <=> Nitrite + Quinone + H2O (R09497, EC 1.7.5.1). Catalysed by nitrate reductase / nitrite oxidoreductase, alpha subunit: Psed_4300; nitrate reductase / nitrite oxidoreductase, beta subunit: Psed_4301; nitrate reductase gamma subunit: Psed_4303.
2. Nitrite => Ammonia. Ammonia + 3 NAD+ + 2 H2O <=> Nitrite + 3 NADH + 3 H+ (R00787, EC 1.7.1.15). Catalysed by nitrite reductase (NADH) large subunit: Psed_1090; nitrite reductase (NADH) small subunit: Psed_1091.

[Modules complete in this genome]
- Dissimilatory nitrate reduction, nitrate => ammonia (M00530)
